One subsystem of 1549812.0 (lanl/friendlyNets), a genome-scale metabolic model of Massilia sp. BSC265: 9 reactions and 12 genes.
The model file names no subsystems; reactions are grouped by the subsystem or pathway that their identifiers have in BiGG, VMH, KEGG or MetaCyc, so a group may be only a fragment of its pathway.

1. phosphate:oxaloacetate carboxy-lyase (adding phosphate;phosphoenolpyruvate-forming), EC 4.1.1.31
   Phosphate + Oxaloacetate + H+ <=> H2O + CO2 + Phosphoenolpyruvate  (cytosol)
   Genes: KFI06476.1

2. (S)-lactaldehyde:NAD+ oxidoreductase, EC 1.2.1.-, 1.2.1.21, 1.2.1.22
   L-Lactaldehyde + H2O + NAD <=> NADH + 2 H+ + L-Lactate  (cytosol)
   Genes: KFI05809.1

3. (S)-Lactate:ferricytochrome-c 2-oxidoreductase, EC 1.1.2.3
   2 Cytochrome c3+ + L-Lactate <=> Pyruvate + 2 H+ + 2 Cytochrome c2+  (cytosol)
   Genes: KFI05798.1

4. ATP:pyruvate,water phosphotransferase, EC 2.7.9.2
   H2O + ATP + Pyruvate => Phosphate + AMP + Phosphoenolpyruvate + 3 H+  (cytosol)
   Genes: KFI08671.1 or KFI05759.1 or KFI08283.1

5. (R)-Lactate:NAD+ oxidoreductase, EC 1.1.1.28
   NAD + D-Lactate <=> NADH + Pyruvate + H+  (cytosol)
   Genes: KFI07682.1

6. (R)-S-Lactoylglutathione hydrolase, EC 3.1.2.6
   (R)-S-Lactoylglutathione + H2O => GSH + H+ + D-Lactate  (cytosol)
   Genes: KFI07743.1

7. (R)-S-Lactoylglutathione methylglyoxal-lyase (isomerizing), EC 4.4.1.5
   (R)-S-Lactoylglutathione <=> GSH + 2-Oxopropanal  (cytosol)
   Genes: KFI06076.1

8. acetyl-CoA:glyoxylate C-acetyltransferase (thioester-hydrolysing, carboxymethyl-forming), EC 2.3.3.9, 4.1.3.2
   H2O + Acetyl-CoA + Glyoxalate => CoA + H+ + L-Malate  (cytosol)
   Genes: KFI07744.1

9. (S)-Malate:NADP+ oxidoreductase(oxaloacetate-decarboxylating), EC 1.1.1.40
   NADP + L-Malate => NADPH + CO2 + Pyruvate  (cytosol)
   Genes: KFI05972.1 or KFI07462.1

Subsystem: Pyruvate metabolism